One subsystem of AGORA 1.03 Enterococcus faecalis TX1322, a genome-scale metabolic model of Enterococcus faecalis TX1322: 9 reactions and 6 genes.

1. acetyl-CoA C-acyltransferase (butanoyl-CoA) (r), EC 2.3.1.16, 2.3.1.9
   Acetyl-CoA + Butanoyl-CoA <=> 3-Oxohexanoyl-CoA + CoA  (cytosol)
   Genes: 525278.3.peg.664 or 525278.3.peg.664

2. acetyl-CoA C-acyltransferase (hexanoyl-CoA) (r), EC 2.3.1.9
   Acetyl-CoA + Hexanoyl-CoA (n-C6:0CoA) <=> 3-Oxooctanoyl-CoA + CoA  (cytosol)
   Genes: 525278.3.peg.664

3. acetyl-CoA C-acyltransferase (octanoyl-CoA) (r), EC 2.3.1.16, 2.3.1.9
   Acetyl-CoA + Octanoyl-CoA (n-C8:0CoA) <=> 3-Oxodecanoyl-CoA + CoA  (cytosol)
   Genes: 525278.3.peg.664

4. acetyl-CoA C-acyltransferase (decanoyl-CoA) (r), EC 2.3.1.9
   Acetyl-CoA + Decanoyl-CoA (n-C10:0CoA) <=> 3-Oxododecanoyl-CoA + CoA  (cytosol)
   Genes: 525278.3.peg.664

5. acetyl-CoA C-acyltransferase (dodecanoyl-CoA) (r), EC 2.3.1.16, 2.3.1.9
   Acetyl-CoA + Dodecanoyl-CoA (n-C12:0CoA) <=> 3-Oxotetradecanoyl-CoA + CoA  (cytosol)
   Genes: 525278.3.peg.664

6. acetyl-CoA C-acyltransferase (tetradecanoyl-CoA) (r), EC 2.3.1.155, 2.3.1.16, 2.3.1.9
   Acetyl-CoA + Tetradecanoyl-CoA (n-C14:0CoA) <=> 3-oxopalmitoyl-CoA(4-) + CoA  (cytosol)
   Genes: 525278.3.peg.664

7. Acetyl Coenzyme A Carboxylase, EC 6.4.1.2
   Acetyl-CoA + ATP + Bicarbonate => ADP + H+ + Malonyl-CoA + phosphate  (cytosol)
   Genes: 525278.3.peg.2686

8. Malonyl Coenzyme A-Acp Transacylase, EC 2.3.1.-, 2.3.1.0, 2.3.1.39
   acyl carrier protein + Malonyl-CoA <=> CoA + Malonyl-[acyl-carrier protein]  (cytosol)
   Genes: 525278.3.peg.9

9. Acetyl Coenzyme A Acp Transacylase, EC 2.3.1.-, 2.3.1.179, 2.3.1.180
   acyl carrier protein + Acetyl-CoA <=> Acetyl-ACP + CoA  (cytosol)
   Genes: 525278.3.peg.11 and 525278.3.peg.2446 and 525278.3.peg.6

Genes: 525278.3.peg.664, 525278.3.peg.2686, 525278.3.peg.11, 525278.3.peg.2446, 525278.3.peg.6, 525278.3.peg.9

Subsystem: Fatty acid oxidation